One subsystem of ecoli (jotech/gapseq), a genome-scale metabolic model of an organism or community that the file does not name: 4 reactions and 12 genes.

- H+ + 2-Oxo-5-guanidinopentanoate => CO2 + 4-Guanidinobutanal in the cytosol. 2-oxo-5-Guanidinopentanoate carboxy-lyase (EC 4.1.1.75), encoded by NP_418127.1 or YP_025294.2. KEGG R03178; MetaNetX MNXR102132.
- H2O + NAD + 4-Guanidinobutanal <=> 2 H+ + NADH + 4-Guanidinobutanoate in the cytosol. 4-Guanidinobutanal:NAD+ 1-oxidoreductase (EC 1.2.1.54), encoded by NP_414846.1 or NP_415816.1 or NP_415903.4 or NP_415933.1 or NP_415961.1 or NP_416042.2 or NP_416260.1 or NP_417147.1 or NP_418045.4. KEGG R03177; MetaNetX MNXR100083.
- H2O + 4-Guanidinobutanoate => GABA + Urea in the cytosol. 4-Guanidinobutanoate amidinohydrolase (EC 3.5.3.7), encoded by NP_417412.1. KEGG R01990; MetaNetX MNXR100467.
- H+ + 2-Oxoarginine => CO2 + 4-Guanidinobutanal in the cytosol. Oxoarginine decarboxylase (EC 4.1.1.75), encoded by NP_418127.1 or YP_025294.2. KEGG R03178; MetaNetX MNXR102132.

Genes: NP_417412.1, NP_414846.1, NP_415816.1, NP_415903.4, NP_415933.1, NP_415961.1, NP_416042.2, NP_416260.1, NP_417147.1, NP_418045.4, NP_418127.1, YP_025294.2

Subsystem: L-arginine degradation IX (arginine:pyruvate transaminase pathway)